# Phenylalanine metabolism - Pseudomonas aeruginosa YL84
KEGG pathway paeg00360
Organism: Pseudomonas aeruginosa YL84 (Prokaryotes > Bacteria > other Gammaproteobacteria > Pseudomonas)
Genes are placed on KEGG's reference pathway by orthology. The organism may not use every step.
Class: Metabolism > Amino acid metabolism

## Reactions
* 4-Hydroxy-2-oxopentanoate => Acetaldehyde. Acetaldehyde + Pyruvate <=> 4-Hydroxy-2-oxopentanoate (R00750, EC 4.1.3.39). Catalysed by 4-hydroxy 2-oxovalerate aldolase: AI22_13500.
* 2-(1,2-Epoxy-1,2-dihydrophenyl)acetyl-CoA <=> 2-Oxepin-2(3H)-ylideneacetyl-CoA (R09837, EC 5.3.3.18). Catalysed by 2-(1,2-epoxy-1,2-dihydrophenyl)acetyl-CoA isomerase: AI22_06985.
* 3-Oxo-5,6-dehydrosuberyl-CoA => 5-Carboxy-2-pentenoyl-CoA. 3-Oxo-5,6-dehydrosuberyl-CoA + CoA <=> 5-Carboxy-2-pentenoyl-CoA + Acetyl-CoA (R09839, EC 2.3.1.223). Catalysed by 2-(1,2-epoxy-1,2-dihydrophenyl)acetyl-CoA isomerase: AI22_06985.
* 5-Carboxy-2-pentenoyl-CoA => (3S)-3-Hydroxyadipyl-CoA. 5-Carboxy-2-pentenoyl-CoA + H2O <=> (3S)-3-Hydroxyadipyl-CoA (R06942, EC 4.2.1.17). Catalysed by enoyl-CoA hydratase: AI22_16110, AI22_26450.
* (3S)-3-Hydroxyadipyl-CoA => 3-Oxoadipyl-CoA. (3S)-3-Hydroxyadipyl-CoA + NAD+ <=> 3-Oxoadipyl-CoA + NADH + H+ (R06941, EC 1.1.1.157). Catalysed by 3-hydroxybutyryl-CoA dehydrogenase: AI22_16105, AI22_26445.
* Phenylpyruvate <=> L-Phenylalanine. L-Phenylalanine + 2-Oxoglutarate <=> Phenylpyruvate + L-Glutamate (R00694, EC 2.6.1.1, 2.6.1.57, 2.6.1.9). Catalysed by aspartate aminotransferase: AI22_11850; histidinol-phosphate aminotransferase: AI22_24320, AI22_20935, AI22_09915; aromatic-amino-acid transaminase: AI22_24215.
* D-Phenylalanine => Phenylpyruvate. D-Phenylalanine + H2O + Quinone <=> Phenylpyruvate + Ammonia + Hydroquinone (R01374, EC 1.4.5.1). Catalysed by D-amino-acid dehydrogenase: AI22_05315, AI22_06455.
* Phenylpyruvate => 2-Hydroxyphenylacetate. Phenylpyruvate + Oxygen <=> 2-Hydroxyphenylacetate + CO2 (R01372, EC 1.13.11.27). Catalysed by 4-hydroxyphenylpyruvate dioxygenase: AI22_11825.
* Phenylacetaldehyde <=> Phenylacetic acid. Phenylacetaldehyde + NAD+ + H2O <=> Phenylacetic acid + NADH + H+ (R02536, EC 1.2.1.39). Catalysed by phenylacetaldehyde dehydrogenase: AI22_29150.
* 2-Phenylacetamide => Phenylacetic acid. 2-Phenylacetamide + H2O <=> Phenylacetic acid + Ammonia (R02540, EC 3.5.1.4). Catalysed by amidase: amiE (AI22_25370), AI22_29610, AI22_10455, AI22_10990.
* L-Phenylalanine => N-Acetyl-L-phenylalanine. Acetyl-CoA + L-Phenylalanine <=> CoA + N-Acetyl-L-phenylalanine (R00693, EC 2.3.1.53). Catalysed by L-phenylalanine/L-methionine N-acetyltransferase: AI22_15560.
* Phenethylamine <=> Phenylacetaldehyde. Phenethylamine + Oxygen + H2O <=> Phenylacetaldehyde + Ammonia + Hydrogen peroxide (R02613, EC 1.4.3.4). Catalysed by monoamine oxidase: AI22_01765.
* L-Phenylalanine => L-Tyrosine. Tetrahydrobiopterin + L-Phenylalanine + Oxygen <=> Dihydrobiopterin + L-Tyrosine + H2O (R01795, EC 1.14.16.1). Catalysed by phenylalanine-4-hydroxylase: phhA (AI22_11860).
